A KEGG organism pathway
Organism: Vibrio cidicii (Prokaryotes > Bacteria > other Gammaproteobacteria > Vibrio)
Projected from a reference pathway through KEGG orthologs, so not all of it need apply to this organism.
Only part of this genome's gene assignments is listed here. (part 2 of 4)

Reaction sequence 21 (genes listed for only part of it)
Step 2: UDP-3-O-(3-hydroxytetradecanoyl)-N-acetylglucosamine <=> UDP-3-O-(3-hydroxytetradecanoyl)-D-glucosamine. UDP-3-O-(3-hydroxytetradecanoyl)-N-acetylglucosamine + H2O <=> UDP-3-O-(3-hydroxytetradecanoyl)-D-glucosamine + Acetate (R04587, EC 3.5.1.108). Catalysed by UDP-3-O-[3-hydroxymyristoyl] N-acetylglucosamine deacetylase: lpxC (ACSEYT_12250).
Step 3: UDP-3-O-(3-hydroxytetradecanoyl)-D-glucosamine <=> UDP-2,3-bis(3-hydroxytetradecanoyl)glucosamine. Reaction R04550.
Step 4: UDP-2,3-bis(3-hydroxytetradecanoyl)glucosamine <=> Lipid X. Reaction R04549.
Step 5: UDP-2,3-bis(3-hydroxytetradecanoyl)glucosamine + Lipid X <=> Lipid A disaccharide. UDP-2,3-bis(3-hydroxytetradecanoyl)glucosamine + Lipid X <=> UDP + Lipid A disaccharide (R04606, EC 2.4.1.182). Catalysed by lipid-A-disaccharide synthase: lpxB (ACSEYT_03710).
Step 6: Lipid A disaccharide <=> 2,3,2'3'-Tetrakis(3-hydroxytetradecanoyl)-D-glucosaminyl-1,6-beta-D-glucosamine 1,4'-bisphosphate. ATP + Lipid A disaccharide <=> ADP + 2,3,2'3'-Tetrakis(3-hydroxytetradecanoyl)-D-glucosaminyl-1,6-beta-D-glucosamine 1,4'-bisphosphate (R04657, EC 2.7.1.130). Catalysed by tetraacyldisaccharide 4'-kinase: lpxK (ACSEYT_09750).
Step 7: 2,3,2'3'-Tetrakis(3-hydroxytetradecanoyl)-D-glucosaminyl-1,6-beta-D-glucosamine 1,4'-bisphosphate <=> 3-Deoxy-D-manno-octulosonyl-lipid IV(A). 2,3,2'3'-Tetrakis(3-hydroxytetradecanoyl)-D-glucosaminyl-1,6-beta-D-glucosamine 1,4'-bisphosphate + CMP-3-deoxy-D-manno-octulosonate <=> 3-Deoxy-D-manno-octulosonyl-lipid IV(A) + CMP (R04658, EC 2.4.99.12). Catalysed by 3-deoxy-D-manno-octulosonic-acid transferase: waaA (ACSEYT_00915).
Step 8: 3-Deoxy-D-manno-octulosonyl-lipid IV(A) <=> KDO2-lipid IVA. 3-Deoxy-D-manno-octulosonyl-lipid IV(A) + CMP-3-deoxy-D-manno-octulosonate <=> KDO2-lipid IVA + CMP (R05074, EC 2.4.99.13). Catalysed by 3-deoxy-D-manno-octulosonic-acid transferase: waaA.
Step 9: KDO2-lipid IVA <=> Lauroyl-KDO2-lipid IV(A). Reaction R05146.
Step 10: Lauroyl-KDO2-lipid IV(A) <=> KDO2-lipid A. Tetradecanoyl-[acp] + Lauroyl-KDO2-lipid IV(A) <=> KDO2-lipid A + Acyl-carrier protein (R05075, EC 2.3.1.243). Catalysed by lauroyl-Kdo2-lipid IVA myristoyltransferase: lpxM (ACSEYT_00925).

Reaction sequence 22 (genes listed for only part of it)
Step 1: L-Glutamate <=> L-Glutamyl-tRNA(Glu). tRNA(Glu) + L-Glutamate + ATP <=> L-Glutamyl-tRNA(Glu) + Diphosphate + AMP (R05578, EC 6.1.1.17). Catalysed by glutamyl-tRNA synthetase: gltX (ACSEYT_10755).
Step 2: L-Glutamyl-tRNA(Glu) <=> (S)-4-Amino-5-oxopentanoate. L-Glutamyl-tRNA(Glu) + NADPH + H+ <=> (S)-4-Amino-5-oxopentanoate + tRNA(Glu) + NADP+ (R04109, EC 1.2.1.70). Catalysed by glutamyl-tRNA reductase: hemA (ACSEYT_10835).
Step 3: (S)-4-Amino-5-oxopentanoate <=> 5-Aminolevulinate. Reaction R02272.
Step 4: 5-Aminolevulinate <=> Porphobilinogen. 2 5-Aminolevulinate <=> Porphobilinogen + 2 H2O (R00036, EC 4.2.1.24). Catalysed by porphobilinogen synthase: hemB (ACSEYT_00510).
Step 5: Porphobilinogen <=> Hydroxymethylbilane. 4 Porphobilinogen + H2O <=> Hydroxymethylbilane + 4 Ammonia (R00084, EC 2.5.1.61). Catalysed by hydroxymethylbilane synthase: hemC (ACSEYT_14390).
Step 6: Hydroxymethylbilane <=> Uroporphyrinogen III. Reaction R03165.
Step 7: Uroporphyrinogen III <=> Coproporphyrinogen III. Uroporphyrinogen III <=> Coproporphyrinogen III + 4 CO2 (R03197, EC 4.1.1.37). Catalysed by uroporphyrinogen decarboxylase: hemE (ACSEYT_13875).
Step 8: Coproporphyrinogen III <=> Protoporphyrinogen IX. Coproporphyrinogen III + Oxygen <=> Protoporphyrinogen IX + 2 CO2 + 2 H2O (R03220, EC 1.3.3.3). Catalysed by coproporphyrinogen III oxidase: hemF (ACSEYT_14655). Alternatively: Coproporphyrinogen III + 2 S-Adenosyl-L-methionine <=> Protoporphyrinogen IX + 2 CO2 + 2 L-Methionine + 2 5'-Deoxyadenosine (R06895, EC 1.3.98.3). Catalysed by oxygen-independent coproporphyrinogen III oxidase: hemN (ACSEYT_00555).
Step 9: Protoporphyrinogen IX <=> Protoporphyrin. Reaction R03222 or R09489 or R12605.
Step 10: Protoporphyrin <=> Heme. Reaction R00310.

Reaction sequence 23 (genes listed for only part of it)
Step 1: GTP <=> 2,5-Diamino-6-(5-phospho-D-ribosylamino)pyrimidin-4(3H)-one. GTP + 4 H2O <=> Formate + 2,5-Diamino-6-(5-phospho-D-ribosylamino)pyrimidin-4(3H)-one + 2 Orthophosphate (R00425, EC 3.5.4.25). Catalysed by 3,4-dihydroxy 2-butanone 4-phosphate synthase / GTP cyclohydrolase II: ribBA (ACSEYT_11220).
Step 2: 2,5-Diamino-6-(5-phospho-D-ribosylamino)pyrimidin-4(3H)-one <=> Dihydroneopterin phosphate. Reaction R11072.
Step 3: Dihydroneopterin phosphate <=> 7,8-Dihydroneopterin. Reaction R04621.
Step 4: 7,8-Dihydroneopterin <=> 6-(Hydroxymethyl)-7,8-dihydropterin. 7,8-Dihydroneopterin <=> Glycolaldehyde + 6-(Hydroxymethyl)-7,8-dihydropterin (R03504, EC 4.1.2.25). Catalysed by 7,8-dihydroneopterin aldolase/epimerase/oxygenase: folB (ACSEYT_12500).
Step 5: 6-(Hydroxymethyl)-7,8-dihydropterin <=> 6-Hydroxymethyl-7,8-dihydropterin diphosphate. ATP + 6-(Hydroxymethyl)-7,8-dihydropterin <=> AMP + 6-Hydroxymethyl-7,8-dihydropterin diphosphate (R03503, EC 2.7.6.3). Catalysed by 2-amino-4-hydroxy-6-hydroxymethyldihydropteridine diphosphokinase: folK (ACSEYT_02820).
Step 6: From the product of step 4: 6-(Hydroxymethyl)-7,8-dihydropterin <=> Dihydropteroate. 6-(Hydroxymethyl)-7,8-dihydropterin + 4-Aminobenzoate <=> Dihydropteroate + H2O (R03066, EC 2.5.1.15). Catalysed by dihydropteroate synthase: folP (ACSEYT_03095).
Step 7: From the product of step 5: 6-Hydroxymethyl-7,8-dihydropterin diphosphate <=> Dihydropteroate. 6-Hydroxymethyl-7,8-dihydropterin diphosphate + 4-Aminobenzoate <=> Diphosphate + Dihydropteroate (R03067, EC 2.5.1.15). Catalysed by dihydropteroate synthase: folP.
Step 8: Dihydropteroate <=> Dihydrofolate. Reaction R02237.
Step 9: Dihydrofolate <=> Tetrahydrofolate. Tetrahydrofolate + NAD+ <=> Dihydrofolate + NADH + H+ (R00936, EC 1.5.1.3). Catalysed by dihydrofolate reductase: folA (ACSEYT_12770). Alternatively: Tetrahydrofolate + NADP+ <=> Dihydrofolate + NADPH + H+ (R00939, EC 1.5.1.3). Catalysed by dihydrofolate reductase: folA.

Reaction sequence 24 (genes listed for only part of it)
Step 1: L-Aspartate <=> 4-Phospho-L-aspartate. ATP + L-Aspartate <=> ADP + 4-Phospho-L-aspartate (R00480, EC 2.7.2.4). Catalysed by aspartate kinase: ACSEYT_07185; bifunctional aspartokinase / homoserine dehydrogenase 1: thrA (ACSEYT_12125).
Step 2: 4-Phospho-L-aspartate <=> L-Aspartate 4-semialdehyde. Reaction R02291.
Step 3: L-Aspartate 4-semialdehyde <=> (2S,4S)-4-Hydroxy-2,3,4,5-tetrahydrodipicolinate. Reaction R10147.
Step 4: (2S,4S)-4-Hydroxy-2,3,4,5-tetrahydrodipicolinate <=> 2,3,4,5-Tetrahydrodipicolinate. 2,3,4,5-Tetrahydrodipicolinate + NAD+ + H2O <=> (2S,4S)-4-Hydroxy-2,3,4,5-tetrahydrodipicolinate + NADH + H+ (R04198, EC 1.17.1.8). Catalysed by 4-hydroxy-tetrahydrodipicolinate reductase: dapB (ACSEYT_12235). Alternatively: 2,3,4,5-Tetrahydrodipicolinate + NADP+ + H2O <=> (2S,4S)-4-Hydroxy-2,3,4,5-tetrahydrodipicolinate + NADPH + H+ (R04199, EC 1.17.1.8). Catalysed by 4-hydroxy-tetrahydrodipicolinate reductase: dapB.
Step 5: 2,3,4,5-Tetrahydrodipicolinate <=> N-Succinyl-2-L-amino-6-oxoheptanedioate. Succinyl-CoA + 2,3,4,5-Tetrahydrodipicolinate + H2O <=> CoA + N-Succinyl-2-L-amino-6-oxoheptanedioate (R04365, EC 2.3.1.117). Catalysed by 2,3,4,5-tetrahydropyridine-2,6-dicarboxylate N-succinyltransferase: dapD (ACSEYT_03355).
Step 6: N-Succinyl-2-L-amino-6-oxoheptanedioate <=> N-Succinyl-LL-2,6-diaminoheptanedioate. Reaction R04475.
Step 7: N-Succinyl-LL-2,6-diaminoheptanedioate <=> LL-2,6-Diaminoheptanedioate. N-Succinyl-LL-2,6-diaminoheptanedioate + H2O <=> Succinate + LL-2,6-Diaminoheptanedioate (R02734, EC 3.5.1.18). Catalysed by succinyl-diaminopimelate desuccinylase: dapE (ACSEYT_03890).
Step 8: LL-2,6-Diaminoheptanedioate <=> meso-2,6-Diaminoheptanedioate (R02735, EC 5.1.1.7). Catalysed by diaminopimelate epimerase: dapF (ACSEYT_14365).
Step 9: meso-2,6-Diaminoheptanedioate <=> L-Lysine. Reaction R00451.

Reaction sequence 25 (genes listed for only part of it)
Step 1: L-Glutamine <=> Carbamoyl phosphate. 2 ATP + L-Glutamine + HCO3- + H2O <=> 2 ADP + Orthophosphate + L-Glutamate + Carbamoyl phosphate (R00575, EC 6.3.5.5). Catalysed by carbamoyl-phosphate synthase large subunit: carB (ACSEYT_12225); carbamoyl-phosphate synthase small subunit: carA (ACSEYT_12230).
Step 2: Carbamoyl phosphate <=> N-Carbamoyl-L-aspartate. Carbamoyl phosphate + L-Aspartate <=> Orthophosphate + N-Carbamoyl-L-aspartate (R01397, EC 2.1.3.2). Catalysed by aspartate carbamoyltransferase catalytic subunit: pyrB (ACSEYT_01760); aspartate carbamoyltransferase regulatory subunit: pyrI (ACSEYT_01755).
Step 3: N-Carbamoyl-L-aspartate <=> (S)-Dihydroorotate. (S)-Dihydroorotate + H2O <=> N-Carbamoyl-L-aspartate (R01993, EC 3.5.2.3). Catalysed by dihydroorotase: pyrC (ACSEYT_19970).
Step 4: (S)-Dihydroorotate <=> Orotate. Reaction R01867 or R01868 or R01869.
Step 5: Orotate + 5-Phospho-alpha-D-ribose 1-diphosphate <=> Orotidine 5'-phosphate. Orotidine 5'-phosphate + Diphosphate <=> Orotate + 5-Phospho-alpha-D-ribose 1-diphosphate (R01870, EC 2.4.2.10). Catalysed by orotate phosphoribosyltransferase: pyrE (ACSEYT_00770).
Step 6: Orotidine 5'-phosphate <=> UMP. Orotidine 5'-phosphate <=> UMP + CO2 (R00965, EC 4.1.1.23). Catalysed by orotidine-5'-phosphate decarboxylase: pyrF (ACSEYT_05055).

Reaction sequence 26 (genes listed for only part of it)
Step 1: L-Aspartate <=> 4-Phospho-L-aspartate. Reaction R00480 (ACSEYT_07185, thrA), as in step 1 of reaction sequence 24.
Step 2: 4-Phospho-L-aspartate <=> L-Aspartate 4-semialdehyde. Reaction R02291.
Step 3: L-Aspartate 4-semialdehyde <=> L-Homoserine. L-Homoserine + NAD+ <=> L-Aspartate 4-semialdehyde + NADH + H+ (R01773, EC 1.1.1.3). Catalysed by bifunctional aspartokinase / homoserine dehydrogenase 1: thrA. Alternatively: L-Homoserine + NADP+ <=> L-Aspartate 4-semialdehyde + NADPH + H+ (R01775, EC 1.1.1.3). Catalysed by bifunctional aspartokinase / homoserine dehydrogenase 1: thrA.
Step 4: L-Homoserine <=> O-Phospho-L-homoserine. ATP + L-Homoserine <=> ADP + O-Phospho-L-homoserine (R01771, EC 2.7.1.39). Catalysed by homoserine kinase: thrB (ACSEYT_12120).
Step 5: O-Phospho-L-homoserine <=> L-Threonine. Reaction R01466.

Reaction sequence 27 (genes listed for only part of it)
Step 1: AMP <=> IMP. Reaction R00181.
Step 2: IMP <=> Inosine. IMP + H2O <=> Inosine + Orthophosphate (R01126, EC 3.1.3.5). Catalysed by 5'/3'-nucleotidase: surE (ACSEYT_02410).
Step 3: From the substrate of step 1: AMP <=> Adenosine. AMP + H2O <=> Adenosine + Orthophosphate (R00183, EC 3.1.3.5). Catalysed by 5'/3'-nucleotidase: surE.
Step 4: Adenosine <=> Inosine. Adenosine + H2O <=> Inosine + Ammonia (R01560, EC 3.5.4.4). Catalysed by adenosine deaminase: add (ACSEYT_16745).
Step 5: Inosine <=> Hypoxanthine. Inosine + Orthophosphate <=> Hypoxanthine + alpha-D-Ribose 1-phosphate (R01863, EC 2.4.2.1). Catalysed by purine-nucleoside phosphorylase: deoD (ACSEYT_03245), deoD (ACSEYT_19785).
Step 6: Hypoxanthine <=> Xanthine. Reaction R01768 or R01769.
Step 7: Xanthine <=> Urate. Reaction R02103 or R02107.

Reaction sequence 28
Step 1: Chorismate <=> Prephenate (R01715, EC 5.4.99.5). Catalysed by chorismate mutase / prephenate dehydratase: pheA (ACSEYT_11840); chorismate mutase / prephenate dehydrogenase: tyrA (ACSEYT_11875).
Step 2: Prephenate <=> Phenylpyruvate. Prephenate <=> Phenylpyruvate + H2O + CO2 (R01373, EC 4.2.1.51). Catalysed by chorismate mutase / prephenate dehydratase: pheA.
Step 3: Phenylpyruvate <=> L-Phenylalanine. L-Phenylalanine + 2-Oxoglutarate <=> Phenylpyruvate + L-Glutamate (R00694, EC 2.6.1.9). Catalysed by histidinol-phosphate aminotransferase: hisC.

Reaction sequence 29
Step 1: Chorismate <=> Prephenate. Reaction R01715 (pheA, tyrA), as in step 1 of reaction sequence 28.
Step 2: Prephenate <=> 3-(4-Hydroxyphenyl)pyruvate. Prephenate + NAD+ <=> 3-(4-Hydroxyphenyl)pyruvate + CO2 + NADH + H+ (R01728, EC 1.3.1.12). Catalysed by chorismate mutase / prephenate dehydrogenase: tyrA.
Step 3: 3-(4-Hydroxyphenyl)pyruvate <=> L-Tyrosine. L-Tyrosine + 2-Oxoglutarate <=> 3-(4-Hydroxyphenyl)pyruvate + L-Glutamate (R00734, EC 2.6.1.9). Catalysed by histidinol-phosphate aminotransferase: hisC.

Reaction sequence 30 (genes listed for only part of it)
Step 1: L-Glutamate <=> N-Acetyl-L-glutamate. Acetyl-CoA + L-Glutamate <=> CoA + N-Acetyl-L-glutamate (R00259, EC 2.3.1.1). Catalysed by amino-acid N-acetyltransferase: argA (ACSEYT_03400).
Step 2: N-Acetyl-L-glutamate <=> N-Acetyl-L-glutamate 5-phosphate. ATP + N-Acetyl-L-glutamate <=> ADP + N-Acetyl-L-glutamate 5-phosphate (R02649, EC 2.7.2.8). Catalysed by acetylglutamate kinase: argB (ACSEYT_01330).
Step 3: N-Acetyl-L-glutamate 5-phosphate <=> N-Acetyl-L-glutamate 5-semialdehyde. N-Acetyl-L-glutamate 5-semialdehyde + Orthophosphate + NADP+ <=> N-Acetyl-L-glutamate 5-phosphate + NADPH + H+ (R03443, EC 1.2.1.38). Catalysed by N-acetyl-gamma-glutamyl-phosphate reductase: argC (ACSEYT_01325).
Step 4: N-Acetyl-L-glutamate 5-semialdehyde <=> N-Acetylornithine. Reaction R02283.
Step 5: N-Acetylornithine <=> L-Ornithine. Reaction R00669 or R02282.

Reaction sequence 31 (genes listed for only part of it)
Step 1: IMP <=> Xanthosine 5'-phosphate. Reaction R01130.
Step 2: Xanthosine 5'-phosphate <=> GMP. ATP + Xanthosine 5'-phosphate + Ammonia <=> AMP + Diphosphate + GMP (R01230, EC 6.3.5.2). Catalysed by GMP synthase (glutamine-hydrolysing): guaA (ACSEYT_11515). Alternatively: ATP + Xanthosine 5'-phosphate + L-Glutamine + H2O <=> AMP + Diphosphate + GMP + L-Glutamate (R01231, EC 6.3.5.2). Catalysed by GMP synthase (glutamine-hydrolysing): guaA.
Step 3: GMP <=> GDP. Reaction R00332.
Step 4: GDP <=> GTP. ATP + GDP <=> ADP + GTP (R00330, EC 2.7.4.6). Catalysed by nucleoside-diphosphate kinase: ndk.

Reaction sequence 32 (genes listed for only part of it)
Step 1: UMP <=> UDP. ATP + UMP <=> ADP + UDP (R00158, EC 2.7.4.22). Catalysed by uridylate kinase: pyrH (ACSEYT_03655).
Step 2: UDP <=> UTP. ATP + UDP <=> ADP + UTP (R00156, EC 2.7.4.6). Catalysed by nucleoside-diphosphate kinase: ndk.
Step 3: UTP <=> CTP. Reaction R00571 or R00573.
Step 4: CTP <=> CDP. ATP + CDP <=> ADP + CTP (R00570, EC 2.7.4.6). Catalysed by nucleoside-diphosphate kinase: ndk.

Reaction sequence 33 (genes listed for only part of it)
Step 1: L-Valine <=> 3-Methyl-2-oxobutanoic acid. L-Valine + 2-Oxoglutarate <=> 3-Methyl-2-oxobutanoic acid + L-Glutamate (R01214, EC 2.6.1.42). Catalysed by branched-chain amino acid aminotransferase: ilvE.
Step 2: 3-Methyl-2-oxobutanoic acid <=> 2-Dehydropantoate. 5,10-Methylenetetrahydrofolate + 3-Methyl-2-oxobutanoic acid + H2O <=> Tetrahydrofolate + 2-Dehydropantoate (R01226, EC 2.1.2.11). Catalysed by 3-methyl-2-oxobutanoate hydroxymethyltransferase: panB (ACSEYT_02815).
Step 3: 2-Dehydropantoate <=> (R)-Pantoate. Reaction R02472.
Step 4: New starting compound: L-Aspartate <=> beta-Alanine. Reaction R00489.
Step 5: (R)-Pantoate + beta-Alanine <=> Pantothenate. ATP + (R)-Pantoate + beta-Alanine <=> AMP + Diphosphate + Pantothenate (R02473, EC 6.3.2.1). Catalysed by pantoate--beta-alanine ligase: panC (ACSEYT_02810).

Reaction sequence 34 (genes listed for only part of it)
Step 1: Pimeloyl-[acyl-carrier protein] <=> 8-Amino-7-oxononanoate. Reaction R10124.
Step 2: New starting compound: Pimeloyl-CoA <=> 8-Amino-7-oxononanoate. Reaction R03210.
Step 3: 8-Amino-7-oxononanoate <=> 7,8-Diaminononanoate. S-Adenosyl-L-methionine + 8-Amino-7-oxononanoate <=> S-Adenosyl-4-methylthio-2-oxobutanoate + 7,8-Diaminononanoate (R03231, EC 2.6.1.62). Catalysed by adenosylmethionine---8-amino-7-oxononanoate aminotransferase: bioA (ACSEYT_05145).
Step 4: 7,8-Diaminononanoate <=> Dethiobiotin. ATP + 7,8-Diaminononanoate + CO2 <=> ADP + Orthophosphate + Dethiobiotin (R03182, EC 6.3.3.3). Catalysed by dethiobiotin synthetase: bioD (ACSEYT_05165).
Step 5: Dethiobiotin <=> Biotin. Dethiobiotin + Sulfur donor + 2 S-Adenosyl-L-methionine + 2 e- + 2 H+ <=> Biotin + 2 L-Methionine + 2 5'-Deoxyadenosine (R01078, EC 2.8.1.6). Catalysed by biotin synthase: bioB (ACSEYT_05150).

Reaction sequence 35 (genes listed for only part of it)
Step 1: Glycine + Lipoylprotein <=> [Protein]-S8-aminomethyldihydrolipoyllysine + CO2. Reaction R03425.
Step 2: [Protein]-S8-aminomethyldihydrolipoyllysine + Tetrahydrofolate <=> Dihydrolipoylprotein + 5,10-Methylenetetrahydrofolate + Ammonia (R04125, EC 2.1.2.10). Catalysed by glycine cleavage system T protein (aminomethyltransferase): gcvT (ACSEYT_16040).
Step 3: Dihydrolipoylprotein <=> Lipoylprotein. Dihydrolipoylprotein + NAD+ <=> Lipoylprotein + NADH + H+ (R03815, EC 1.8.1.4). Catalysed by dihydrolipoyl dehydrogenase: lpdA.
Step 4: From the substrate of step 2: Glycine + Tetrahydrofolate <=> Ammonia + 5,10-Methylenetetrahydrofolate. Glycine + Tetrahydrofolate + NAD+ <=> 5,10-Methylenetetrahydrofolate + Ammonia + CO2 + NADH + H+ (R01221, EC 1.4.1.27). Catalysed by dihydrolipoyl dehydrogenase: lpdA; glycine cleavage system T protein (aminomethyltransferase): gcvT; glycine cleavage system H protein: gcvH (ACSEYT_16055).

Reaction sequence 36 (genes listed for only part of it)
Step 1: Ammonia <=> L-Glutamine. ATP + L-Glutamate + Ammonia <=> ADP + Orthophosphate + L-Glutamine (R00253, EC 6.3.1.2). Catalysed by glutamine synthetase: glnA (ACSEYT_00580).
Step 2: L-Glutamine <=> Carbamoyl phosphate. Reaction R00575 (carB, carA), as in step 1 of reaction sequence 25.
Step 3: Carbamoyl phosphate <=> L-Citrulline. Carbamoyl phosphate + L-Ornithine <=> Orthophosphate + L-Citrulline (R01398, EC 2.1.3.3). Catalysed by ornithine carbamoyltransferase: argF (ACSEYT_01765).
Step 4: L-Citrulline <=> N-(L-Arginino)succinate. Reaction R01954.
Step 5: N-(L-Arginino)succinate <=> L-Arginine. Reaction R01086.
Step 6: L-Arginine <=> CO2 + Ammonia. Reaction R13308.

Reaction sequence 37 (genes listed for only part of it)
Step 1: 3-Phospho-D-glycerate <=> 3-Phosphonooxypyruvate. Reaction R01513.
Step 2: 3-Phosphonooxypyruvate <=> O-Phospho-L-serine. O-Phospho-L-serine + 2-Oxoglutarate <=> 3-Phosphonooxypyruvate + L-Glutamate (R04173, EC 2.6.1.52). Catalysed by phosphoserine aminotransferase: serC.
Step 3: O-Phospho-L-serine <=> L-Serine. O-Phospho-L-serine + H2O <=> L-Serine + Orthophosphate (R00582, EC 3.1.3.3). Catalysed by phosphoserine phosphatase: serB (ACSEYT_03255).

Reaction sequence 38 (genes listed for only part of it)
Step 1: Dimethylallyl diphosphate + Isopentenyl diphosphate <=> Geranyl diphosphate. Dimethylallyl diphosphate + Isopentenyl diphosphate <=> Diphosphate + Geranyl diphosphate (R01658, EC 2.5.1.1). Catalysed by farnesyl diphosphate synthase: ispA (ACSEYT_11190).
Step 2: Geranyl diphosphate + Isopentenyl diphosphate <=> trans,trans-Farnesyl diphosphate. Geranyl diphosphate + Isopentenyl diphosphate <=> Diphosphate + trans,trans-Farnesyl diphosphate (R02003, EC 2.5.1.10). Catalysed by farnesyl diphosphate synthase: ispA.
Step 3: trans,trans-Farnesyl diphosphate + Isopentenyl diphosphate <=> Geranylgeranyl diphosphate. Reaction R02061.

Reaction sequence 39 (genes listed for only part of it)
Step 1: L-Arginine <=> Agmatine. L-Arginine <=> Agmatine + CO2 (R00566, EC 4.1.1.19). Catalysed by arginine decarboxylase: speA (ACSEYT_08310).
Step 2: Agmatine <=> Putrescine. Agmatine + H2O <=> Putrescine + Urea (R01157, EC 3.5.3.11). Catalysed by agmatinase: speB (ACSEYT_08315).
Step 3: New starting compound: S-Adenosyl-L-methionine <=> S-Adenosylmethioninamine. Reaction R00178.
Step 4: S-Adenosylmethioninamine + Putrescine <=> Spermidine. Reaction R01920.

Reaction sequence 40 (genes listed for only part of it)
Step 1: L-Glutamate <=> L-Glutamyl 5-phosphate. ATP + L-Glutamate <=> ADP + L-Glutamyl 5-phosphate (R00239, EC 2.7.2.11). Catalysed by glutamate 5-kinase: proB (ACSEYT_11245).
Step 2: L-Glutamyl 5-phosphate <=> L-Glutamate 5-semialdehyde. Reaction R03313.
Step 3: L-Glutamate 5-semialdehyde <=> (S)-1-Pyrroline-5-carboxylate. L-Glutamate 5-semialdehyde <=> (S)-1-Pyrroline-5-carboxylate + H2O (R03314). Non-enzymatic.
Step 4: (S)-1-Pyrroline-5-carboxylate <=> L-Proline. L-Proline + NADP+ <=> (S)-1-Pyrroline-5-carboxylate + NADPH + H+ (R01251, EC 1.5.1.2). Catalysed by pyrroline-5-carboxylate reductase: proC (ACSEYT_02125).

Reaction sequence 41 (genes listed for only part of it)
Step 1: Phosphoenolpyruvate <=> Oxaloacetate. Orthophosphate + Oxaloacetate <=> H2O + Phosphoenolpyruvate + CO2 (R00345, EC 4.1.1.31). Catalysed by phosphoenolpyruvate carboxylase: ppc (ACSEYT_01315).
Step 2: Oxaloacetate <=> L-Aspartate. Reaction R00355.
Step 3: L-Aspartate <=> Oxaloacetate. Reaction R00355.
Step 4: Oxaloacetate <=> Phosphoenolpyruvate. ATP + Oxaloacetate <=> ADP + Phosphoenolpyruvate + CO2 (R00341, EC 4.1.1.49). Catalysed by phosphoenolpyruvate carboxykinase (ATP): pckA (ACSEYT_14220).

Reaction sequence 42 (genes listed for only part of it)
Step 1: alpha-D-Glucose <=> alpha-D-Glucose 6-phosphate. Reaction R01786 or R02189.
Step 2: alpha-D-Glucose 6-phosphate <=> D-Glucose 1-phosphate. D-Glucose 1-phosphate <=> alpha-D-Glucose 6-phosphate (R00959, EC 5.4.2.2). Catalysed by phosphoglucomutase: pgm (ACSEYT_10410).
Step 3: D-Glucose 1-phosphate <=> UDP-glucose. UTP + D-Glucose 1-phosphate <=> Diphosphate + UDP-glucose (R00289, EC 2.7.7.9). Catalysed by UTP--glucose-1-phosphate uridylyltransferase: galU (ACSEYT_01135), galU (ACSEYT_01590).

Reaction sequence 43 (genes listed for only part of it)
Step 1: Phosphatidate <=> CDP-diacylglycerol. Reaction R01799.
Step 2: CDP-diacylglycerol <=> Phosphatidylserine. CDP-diacylglycerol + L-Serine <=> CMP + Phosphatidylserine (R01800, EC 2.7.8.8). Catalysed by CDP-diacylglycerol---serine O-phosphatidyltransferase: pssA (ACSEYT_13975).
Step 3: Phosphatidylserine <=> Phosphatidylethanolamine. Phosphatidylserine <=> Phosphatidylethanolamine + CO2 (R02055, EC 4.1.1.65). Catalysed by phosphatidylserine decarboxylase: asd (ACSEYT_13555).

Reaction sequence 44
Step 1: Starch <=> D-Glucose 1-phosphate. Starch + Orthophosphate <=> Amylose + D-Glucose 1-phosphate (R02111, EC 2.4.1.1). Catalysed by glycogen phosphorylase: ACSEYT_18675; 4-alpha-glucanotransferase: malQ (ACSEYT_18680).
Step 2: D-Glucose 1-phosphate <=> D-Glucose 6-phosphate (R08639, EC 5.4.2.2). Catalysed by phosphoglucomutase: pgm.

Reaction sequence 45 (genes listed for only part of it)
Step 1: GMP <=> Guanosine. GMP + H2O <=> Guanosine + Orthophosphate (R01227, EC 3.1.3.5). Catalysed by 5'/3'-nucleotidase: surE.
Step 2: Guanosine <=> Guanine. Guanosine + Orthophosphate <=> Guanine + alpha-D-Ribose 1-phosphate (R02147, EC 2.4.2.1). Catalysed by purine-nucleoside phosphorylase: deoD.
Step 3: Guanine <=> Xanthine. Reaction R01676.
Step 4: Xanthine <=> Urate. Reaction R02103 or R02107.

Reaction sequence 46 (genes listed for only part of it)
Step 1: Sedoheptulose 7-phosphate <=> D-glycero-alpha-D-manno-Heptose 7-phosphate (R09769, EC 5.3.1.28). Catalysed by D-sedoheptulose 7-phosphate isomerase: lpcA.
Step 2: D-glycero-alpha-D-manno-Heptose 7-phosphate <=> D-glycero-alpha-D-manno-Heptose 1,7-bisphosphate. Reaction R09770.
Step 3: D-glycero-alpha-D-manno-Heptose 1,7-bisphosphate <=> D-glycero-alpha-D-manno-Heptose 1-phosphate. D-glycero-alpha-D-manno-Heptose 1,7-bisphosphate + H2O <=> D-glycero-alpha-D-manno-Heptose 1-phosphate + Orthophosphate (R09771, EC 3.1.3.83). Catalysed by D-glycero-D-manno-heptose 1,7-bisphosphate phosphatase: gmhB.
Step 4: D-glycero-alpha-D-manno-Heptose 1-phosphate <=> GDP-D-glycero-alpha-D-manno-heptose. Reaction R09772.

Further reactions
- Acetyl-[acyl-carrier protein] + Malonyl-[acyl-carrier protein] <=> Acetoacetyl-[acp]. Acetyl-[acyl-carrier protein] + Malonyl-[acyl-carrier protein] <=> Acetoacetyl-[acp] + CO2 + Acyl-carrier protein (R04355, EC 2.3.1.179, 2.3.1.41). Catalysed by 3-oxoacyl-[acyl-carrier-protein] synthase I: fabB (ACSEYT_04255); 3-oxoacyl-[acyl-carrier-protein] synthase II: fabF (ACSEYT_04930).
- (3R)-3-Hydroxybutanoyl-[acyl-carrier protein] <=> But-2-enoyl-[acyl-carrier protein]. (3R)-3-Hydroxybutanoyl-[acyl-carrier protein] <=> But-2-enoyl-[acyl-carrier protein] + H2O (R04428, EC 4.2.1.59). Catalysed by 3-hydroxyacyl-[acyl-carrier protein] dehydratase / trans-2-decenoyl-[acyl-carrier protein] isomerase: fabA (ACSEYT_07670).
- Butyryl-[acp] + Malonyl-[acyl-carrier protein] <=> 3-Oxohexanoyl-[acp]. Butyryl-[acp] + Malonyl-[acyl-carrier protein] <=> 3-Oxohexanoyl-[acp] + CO2 + Acyl-carrier protein (R04952, EC 2.3.1.179, 2.3.1.41). Catalysed by 3-oxoacyl-[acyl-carrier-protein] synthase I: fabB; 3-oxoacyl-[acyl-carrier-protein] synthase II: fabF.
- (3R)-3-Hydroxyhexanoyl-[acyl-carrier protein] <=> trans-Hex-2-enoyl-[acp]. (3R)-3-Hydroxyhexanoyl-[acyl-carrier protein] <=> trans-Hex-2-enoyl-[acp] + H2O (R04954, EC 4.2.1.59). Catalysed by 3-hydroxyacyl-[acyl-carrier protein] dehydratase / trans-2-decenoyl-[acyl-carrier protein] isomerase: fabA.
- Hexanoyl-[acp] + Malonyl-[acyl-carrier protein] <=> 3-Oxooctanoyl-[acp]. Hexanoyl-[acp] + Malonyl-[acyl-carrier protein] <=> 3-Oxooctanoyl-[acp] + CO2 + Acyl-carrier protein (R04957, EC 2.3.1.179, 2.3.1.41). Catalysed by 3-oxoacyl-[acyl-carrier-protein] synthase I: fabB; 3-oxoacyl-[acyl-carrier-protein] synthase II: fabF.
- (3R)-3-Hydroxyoctanoyl-[acyl-carrier protein] <=> trans-Oct-2-enoyl-[acp]. (3R)-3-Hydroxyoctanoyl-[acyl-carrier protein] <=> trans-Oct-2-enoyl-[acp] + H2O (R04537, EC 4.2.1.59). Catalysed by 3-hydroxyacyl-[acyl-carrier protein] dehydratase / trans-2-decenoyl-[acyl-carrier protein] isomerase: fabA.
- Octanoyl-[acp] + Malonyl-[acyl-carrier protein] <=> 3-Oxodecanoyl-[acp]. Octanoyl-[acp] + Malonyl-[acyl-carrier protein] <=> 3-Oxodecanoyl-[acp] + CO2 + Acyl-carrier protein (R04960, EC 2.3.1.179, 2.3.1.41). Catalysed by 3-oxoacyl-[acyl-carrier-protein] synthase I: fabB; 3-oxoacyl-[acyl-carrier-protein] synthase II: fabF.
- (3R)-3-Hydroxydecanoyl-[acyl-carrier protein] <=> trans-Dec-2-enoyl-[acp]. (3R)-3-Hydroxydecanoyl-[acyl-carrier protein] <=> trans-Dec-2-enoyl-[acp] + H2O (R04535, EC 4.2.1.59). Catalysed by 3-hydroxyacyl-[acyl-carrier protein] dehydratase / trans-2-decenoyl-[acyl-carrier protein] isomerase: fabA.
- Decanoyl-[acp] + Malonyl-[acyl-carrier protein] <=> 3-Oxododecanoyl-[acp]. Decanoyl-[acp] + Malonyl-[acyl-carrier protein] <=> 3-Oxododecanoyl-[acp] + CO2 + Acyl-carrier protein (R04963, EC 2.3.1.179, 2.3.1.41). Catalysed by 3-oxoacyl-[acyl-carrier-protein] synthase I: fabB; 3-oxoacyl-[acyl-carrier-protein] synthase II: fabF.
- (3R)-3-Hydroxydodecanoyl-[acyl-carrier protein] <=> trans-Dodec-2-enoyl-[acp]. (3R)-3-Hydroxydodecanoyl-[acyl-carrier protein] <=> trans-Dodec-2-enoyl-[acp] + H2O (R04965, EC 4.2.1.59). Catalysed by 3-hydroxyacyl-[acyl-carrier protein] dehydratase / trans-2-decenoyl-[acyl-carrier protein] isomerase: fabA.
- Dodecanoyl-[acyl-carrier protein] + Malonyl-[acyl-carrier protein] <=> 3-Oxotetradecanoyl-[acp]. Dodecanoyl-[acyl-carrier protein] + Malonyl-[acyl-carrier protein] <=> 3-Oxotetradecanoyl-[acp] + CO2 + Acyl-carrier protein (R04726, EC 2.3.1.179, 2.3.1.41). Catalysed by 3-oxoacyl-[acyl-carrier-protein] synthase I: fabB; 3-oxoacyl-[acyl-carrier-protein] synthase II: fabF.
- (3R)-3-Hydroxytetradecanoyl-[acyl-carrier protein] <=> trans-Tetradec-2-enoyl-[acp]. (3R)-3-Hydroxytetradecanoyl-[acyl-carrier protein] <=> trans-Tetradec-2-enoyl-[acp] + H2O (R04568, EC 4.2.1.59). Catalysed by 3-hydroxyacyl-[acyl-carrier protein] dehydratase / trans-2-decenoyl-[acyl-carrier protein] isomerase: fabA.
- Tetradecanoyl-[acp] + Malonyl-[acyl-carrier protein] <=> 3-Oxohexadecanoyl-[acp]. Tetradecanoyl-[acp] + Malonyl-[acyl-carrier protein] <=> 3-Oxohexadecanoyl-[acp] + CO2 + Acyl-carrier protein (R04968, EC 2.3.1.179, 2.3.1.41). Catalysed by 3-oxoacyl-[acyl-carrier-protein] synthase I: fabB; 3-oxoacyl-[acyl-carrier-protein] synthase II: fabF.
- (3R)-3-Hydroxypalmitoyl-[acyl-carrier protein] <=> trans-Hexadec-2-enoyl-[acp]. (3R)-3-Hydroxypalmitoyl-[acyl-carrier protein] <=> trans-Hexadec-2-enoyl-[acp] + H2O (R04544, EC 4.2.1.59). Catalysed by 3-hydroxyacyl-[acyl-carrier protein] dehydratase / trans-2-decenoyl-[acyl-carrier protein] isomerase: fabA.
- Acetyl-CoA <=> Malonyl-CoA. ATP + Acetyl-CoA + HCO3- <=> ADP + Orthophosphate + Malonyl-CoA (R00742, EC 6.4.1.2). Catalysed by acetyl-CoA carboxylase, biotin carboxylase subunit: accC (ACSEYT_13795); acetyl-CoA carboxylase carboxyl transferase subunit beta: accD (ACSEYT_04280); acetyl-CoA carboxylase biotin carboxyl carrier protein: accB (ACSEYT_13790).
- 3-Hydroxypropionyl-CoA <=> Propenoyl-CoA. 3-Hydroxypropionyl-CoA <=> Propenoyl-CoA + H2O (R03045, EC 4.2.1.17). Catalysed by 3-hydroxyacyl-CoA dehydrogenase / enoyl-CoA hydratase / 3-hydroxybutyryl-CoA epimerase: fadJ; 3-hydroxyacyl-CoA dehydrogenase / enoyl-CoA hydratase / 3-hydroxybutyryl-CoA epimerase / enoyl-CoA isomerase: fadB.
- Propenoyl-CoA <=> Propanoyl-CoA. Propanoyl-CoA + NADP+ <=> Propenoyl-CoA + NADPH + H+ (R00919, EC 1.3.1.-). Catalysed by acrylyl-CoA reductase (NADPH): acuI (ACSEYT_00095).
- Acetaldehyde <=> Acetyl-CoA. Acetaldehyde + CoA + NAD+ <=> Acetyl-CoA + NADH + H+ (R00228, EC 1.2.1.10). Catalysed by acetaldehyde dehydrogenase / alcohol dehydrogenase: adhE (ACSEYT_04560).
- 3-Oxo-OPC8-CoA <=> OPC6-CoA. OPC6-CoA + Acetyl-CoA <=> CoA + 3-Oxo-OPC8-CoA (R07891, EC 2.3.1.16). Catalysed by acetyl-CoA acyltransferase: fadA, fadI.
- 3-Oxo-OPC6-CoA <=> OPC4-CoA. OPC4-CoA + Acetyl-CoA <=> CoA + 3-Oxo-OPC6-CoA (R07895, EC 2.3.1.16). Catalysed by acetyl-CoA acyltransferase: fadA, fadI.
- 3-Oxo-OPC4-CoA <=> (+)-7-Isojasmonic acid CoA. (+)-7-Isojasmonic acid CoA + Acetyl-CoA <=> CoA + 3-Oxo-OPC4-CoA (R07899, EC 2.3.1.16). Catalysed by acetyl-CoA acyltransferase: fadA, fadI.
- 2-Oxoglutarate <=> L-Glutamate. L-Glutamate + NADP+ + H2O <=> 2-Oxoglutarate + Ammonia + NADPH + H+ (R00248, EC 1.4.1.13). Catalysed by glutamate synthase (NADPH) large chain: gltB (ACSEYT_12170), gltB (ACSEYT_12180); glutamate synthase (NADPH) small chain: ACSEYT_12185.
- D-Glyceraldehyde 3-phosphate <=> Glycerone phosphate (R01015, EC 5.3.1.1). Catalysed by triosephosphate isomerase (TIM): tpiA (ACSEYT_01180).
- D-Fructose 1,6-bisphosphate <=> D-Fructose 6-phosphate. D-Fructose 1,6-bisphosphate + H2O <=> D-Fructose 6-phosphate + Orthophosphate (R00762, EC 3.1.3.11). Catalysed by fructose-1,6-bisphosphatase II: glpX (ACSEYT_01230); fructose-1,6-bisphosphatase I: fbp (ACSEYT_12970).

This pathway is Metabolic pathways - Vibrio cidicii.
KEGG pathway vcid01100
